AGORA2 Staphylococcus aureus M1544: Thiamine metabolism
Organism: Staphylococcus aureus M1544
12 reactions and 9 genes.

1. 4-amino-5-hydroxymethyl-2-methylpyrimidine synthetase (AHMMPS)
   5-amino-1-(5-phospho-D-ribosyl)imidazole + H2O -> 4-Amino-5-hydroxymethyl-2-methylpyrimidine + glycolaldehyde + 0.5 O2 + phosphate  (cytosol)

2. hydroxymethylpyrimidine kinase (ATP) (HMPK1), EC 2.7.1.49
   4-Amino-5-hydroxymethyl-2-methylpyrimidine + ATP -> 4-Amino-2-methyl-5-phosphomethylpyrimidine + ADP + H+  (cytosol)
   Genes: UEK_RS17655

3. phosphomethylpyrimidine kinase (PMPK), EC 2.7.4.7
   4-Amino-2-methyl-5-phosphomethylpyrimidine + ATP -> 2-Methyl-4-amino-5-hydroxymethylpyrimidine diphosphate + ADP  (cytosol)
   Genes: 1158502.3.2065_18.peg

4. thiamine-phosphate diphosphorylase (TMPPP), EC 2.5.1.3
   2-Methyl-4-amino-5-hydroxymethylpyrimidine diphosphate + 4-Methyl-5-(2-phosphoethyl)-thiazole + H+ -> Diphosphate + Thiamin monophosphate  (cytosol)
   Genes: UEK_RS17645

5. Thiamin Phosphatase (THMP), EC 3.1.3.1, 3.1.3.100, 3.1.3.2
   H2O + Thiamin monophosphate -> phosphate + Thiamin  (cytosol)

6. Thiamin Pyrophosphokinase (Ec 2.7.6.2) (TMDPK)
   ATP + Thiamin -> AMP + H+ + Thiamine diphosphate  (cytosol)
   Genes: UEK_RS12870

7. thiaminase (TMN), EC 3.5.99.2
   H2O + Thiamin -> 4-Amino-5-hydroxymethyl-2-methylpyrimidine + 4-Methyl-5-(2-hydroxyethyl)-thiazole + H+  (cytosol)
   Genes: UEK_RS17660

8. hydroxyethylthiazole kinase (HETZK), EC 2.7.1.50
   4-Methyl-5-(2-hydroxyethyl)-thiazole + ATP -> 4-Methyl-5-(2-phosphoethyl)-thiazole + ADP + H+  (cytosol)
   Genes: UEK_RS17650

9. Thiamine-phosphate diphosphorylase (TMPPP_1)
   2-Methyl-4-amino-5-hydroxymethylpyrimidine diphosphate + 4-Methyl-5-[2-(phosphonooxy)ethyl]-1,3-thiazole-2-carboxylate + 2 H+ <-> CO2 + Diphosphate + Thiamin monophosphate  (cytosol)
   Genes: 1158502.3.2063_5.peg

10. 4-amino-2-methyl-5-phosphomethylpyrimidine synthetase (AMPMS2)
   5-amino-1-(5-phospho-D-ribosyl)imidazole + H2O + NAD+ -> 4-Amino-2-methyl-5-phosphomethylpyrimidine + 2 Formate + 3 H+ + NADH  (cytosol)

11. tRNA uracil 4-sulfurtransferase (THII)
   Adenylyl-[ThiS protein] + S-sulfanylcysteine-[IscS protein] + NADPH <-> AMP + HS-[IscS protein] + NADP+ + Thiocarboxy-[ThiS protein]  (cytosol)
   Genes: 1158502.3.1694_21.peg

12. thiazole phosphate synthesis (THZPSN)
   ATP + L-cysteine + 1-deoxy-D-xylulose 5-phosphate + L-tyrosine -> 4-Hydroxy-benzyl alcohol + 4-Methyl-5-(2-phosphoethyl)-thiazole + L-alanine + AMP + CO2 + H2O + H+ + Diphosphate  (cytosol)
   Genes: unknown genes and UEK_RS14990 and unknown gene

Genes: UEK_RS17650, UEK_RS17655, 1158502.3.2065_18.peg, 1158502.3.1694_21.peg, UEK_RS14990, UEK_RS12870, UEK_RS17660, UEK_RS17645, 1158502.3.2063_5.peg